Pathway: Flagellar assembly - Photorhabdus laumondii subsp. laumondii DSPV002N
KEGG pathway plum02040
Organism: Photorhabdus laumondii subsp. laumondii DSPV002N (Prokaryotes > Bacteria > Enterobacteria > Photorhabdus)
Projected from a reference pathway through KEGG orthologs, so not all of it need apply to this organism.
Only part of this genome's gene assignments is listed here.
Class: Cellular Processes > Cell motility

Genes
flgC (A4R40_09590): flagellar basal-body rod protein FlgC [K02388]
flgD (A4R40_09595): flagellar basal-body rod modification protein FlgD [K02389]
flgE (A4R40_09600): flagellar hook protein FlgE [K02390]
flgF (A4R40_09605): flagellar basal-body rod protein FlgF [K02391]
flgG (A4R40_09610): flagellar basal-body rod protein FlgG [K02392]
flgI (A4R40_09620): flagellar P-ring protein FlgI [K02394]
A4R40_09625: flagellar rod assembly protein/muramidase FlgJ [K02395]
flgK (A4R40_09630): flagellar hook-associated protein 1 [K02396]
flgL (A4R40_09635): flagellar hook-associated protein 3 FlgL [K02397]
A4R40_09575: flagellar biosynthesis anti-sigma factor FlgM [K02398]
A4R40_09570: flagellar biosynthesis protein FlgN [K02399]
flhB (A4R40_09490): flagellar biosynthesis protein FlhB [K02401]
A4R40_09275: transcriptional regulator FlhC [K02402]
A4R40_09270: flagellar transcriptional activator FlhD [K02403]
fliA (A4R40_09790): RNA polymerase sigma factor FliA [K02405]
A4R40_09785: flagellin [K02406]
A4R40_09755: flagellar M-ring protein FliF [K02409]
fliG (A4R40_09750): flagellar motor switch protein FliG [K02410]
fliI (A4R40_09740): EscN/YscN/HrcN family type III secretion system ATPase [K02412; EC 7.4.2.8]
fliJ (A4R40_09735): flagellar protein FliJ [K02413]
fliL (A4R40_09725): flagellar protein FliL [K02415]
fliM (A4R40_09720): flagellar motor switch protein FliM [K02416]
fliN (A4R40_09715): flagellar motor switch protein FliN [K02417]
fliP (A4R40_09705): flagellar biosynthesis protein FliP [K02419]
fliQ (A4R40_09700): flagellar biosynthesis protein FliQ [K02420]
fliR (A4R40_09695): flagellar biosynthesis protein FliR [K02421]
fliS (A4R40_09775): flagellar secretion chaperone FliS [K02422]
A4R40_22200: amino acid ABC transporter substrate-binding protein [K02424]
A4R40_22215: amino acid ABC transporter substrate-binding protein [K02424]
A4R40_09280: flagellar motor stator protein MotA [K02556]
motB (A4R40_09285): flagellar motor protein MotB [K02557]
A4R40_20075: RNA polymerase factor sigma-54 [K03092]
A4R40_13190: flagellar protein FlhE [K03516]
